iPSC_DA (opencobra/cobratoolbox): Keratan sulfate synthesis
Organism: Homo sapiens
11 reactions and 20 genes.

reaction | equation | compartment | EC | gene rule | PMID
Beta-Galactoside Alpha-2, 3-Sialyltransferase (Core 2) | Core 2 + Cytidine-5'-Monophosphate-N-Acetyl-Beta-Neuraminate => H+ + Cytidine 5?-Monophosphate + Keratan Sulfate Ii Biosynthesis, Precursor 1 | Golgi apparatus | - | (ST3GAL4) or (ST3GAL1) or (ST3GAL2) or (ST3GAL1) | -
Beta-N-Acetylglucosaminylglycopeptide Beta-1, 4-Galactosyltransferase, Golgi | Uridine-5'-Diphosphate-D-Galactose + Keratan Sulfate Ii Biosynthesis, Precursor 1 => H+ + Uridine Diphosphate + Keratan Sulfate Ii Biosynthesis, Precursor 2 | Golgi apparatus | - | (B4GALT3) or (B4GALT1) or (B4GALT2) or (B4GALT2) or (B4GALT5) | -
N-Acetyllactosaminide Beta-1, 3-N-Acetylglucosaminyltransferase, Golgi Apparatus | Uridine-5'-Diphosphate-N-Acetyl-Alpha-D-Glucosamine + Keratan Sulfate Ii Biosynthesis, Precursor 2 => H+ + Uridine Diphosphate + Keratan Sulfate Ii Biosynthesis, Precursor 3 | Golgi apparatus | - | (B4GAT1) or (B3GNT2) or (B3GNT7) or (B3GNT8) or (B3GNT8) or (QTGAL) or (B3GNT3) or (B3GNT2) or (B3GNT4) | -
Beta-N-Acetylglucosaminylglycopeptide Beta-1, 4-Galactosyltransferase, Golgi | Uridine-5'-Diphosphate-D-Galactose + Keratan Sulfate Ii Biosynthesis, Precursor 3 => H+ + Uridine Diphosphate + Keratan Sulfate Ii Biosynthesis, Precursor 4 | Golgi apparatus | - | (B4GALT3) or (B4GALT1) or (B4GALT2) or (B4GALT2) or (B4GALT5) | -
N-Acetyllactosaminide Beta-1, 3-N-Acetylglucosaminyltransferase, Golgi Apparatus | Uridine-5'-Diphosphate-N-Acetyl-Alpha-D-Glucosamine + Keratan Sulfate Ii Biosynthesis, Precursor 4 => H+ + Uridine Diphosphate + Keratan Sulfate Ii Biosynthesis, Precursor 5 | Golgi apparatus | - | (B3GNT4) or (B3GNT8) or (B4GAT1) or (QTGAL) or (B3GNT8) or (B3GNT7) or (B3GNT3) or (B3GNT2) or (B3GNT2) | -
Galactose/N-Acetylglucosamine 6-O-Sulfotransferase, Golgi Apparatus | Keratan Sulfate Ii Biosynthesis, Precursor 5 + 3'-Phosphoadenylyl Sulfate => H+ + Keratan Sulfate Ii Biosynthesis, Precursor 6 + Adenosine 3,5-Bismonophosphate | Golgi apparatus | - | (CHST5) or (CHST2) or (CHST5) or (CHST4) or (CHST6) | -
Beta-N-Acetylglucosaminylglycopeptide Beta-1, 4-Galactosyltransferase, Golgi | Uridine-5'-Diphosphate-D-Galactose + Keratan Sulfate Ii Biosynthesis, Precursor 6 => H+ + Uridine Diphosphate + Keratan Sulfate Ii Biosynthesis, Precursor 7 | Golgi apparatus | - | (B4GALT3) or (B4GALT1) or (B4GALT2) or (B4GALT2) or (B4GALT5) | -
N-Acetyllactosaminide Beta-1, 3-N-Acetylglucosaminyltransferase, Golgi Apparatus | Uridine-5'-Diphosphate-N-Acetyl-Alpha-D-Glucosamine + Keratan Sulfate Ii Biosynthesis, Precursor 7 => H+ + Uridine Diphosphate + Keratan Sulfate Ii Biosynthesis, Precursor 8 | Golgi apparatus | - | (B3GNT3) or (B4GAT1) or (B3GNT8) or (B3GNT2) or (B3GNT4) or (B3GNT8) or (B3GNT2) or (B3GNT7) or (QTGAL) | -
Galactose/N-Acetylglucosamine 6-O-Sulfotransferase, Golgi Apparatus | Keratan Sulfate Ii Biosynthesis, Precursor 8 + 3'-Phosphoadenylyl Sulfate => H+ + Keratan Sulfate Ii Biosynthesis, Precursor 9 + Adenosine 3,5-Bismonophosphate | Golgi apparatus | - | (CHST5) or (CHST2) or (CHST5) or (CHST4) or (CHST6) | -
Beta-N-Acetylglucosaminylglycopeptide Beta-1, 4-Galactosyltransferase, Golgi | Uridine-5'-Diphosphate-D-Galactose + Keratan Sulfate Ii Biosynthesis, Precursor 9 => H+ + Uridine Diphosphate + Keratan Sulfate Ii Biosynthesis, Precursor 10 | Golgi apparatus | - | (B4GALT5) or (B4GALT1) or (B4GALT2) or (B4GALT2) or (B4GALT3) | -
Galactose/N-Acetylglucosamine 6-O-Sulfotransferase, Golgi Apparatus | Keratan Sulfate Ii Biosynthesis, Precursor 10 + 3'-Phosphoadenylyl Sulfate => H+ + Adenosine 3,5-Bismonophosphate + Keratan Sulfate Ii (Core 2-Linked) | Golgi apparatus | - | (CHST1) or (CHST3) | -

Genes: B4GAT1, B3GNT2, B3GNT7, B3GNT8, QTGAL, B3GNT3, B3GNT4, B4GALT3, B4GALT1, B4GALT2, B4GALT5, ST3GAL4, ST3GAL1, ST3GAL2, CHST5, CHST2, CHST4, CHST6, CHST1, CHST3